Glutamate metabolism in Porphyromonas somerae DSM 23386
Subsystem of AGORA 1.03 Porphyromonas somerae DSM 23386, a genome-scale metabolic model of Porphyromonas somerae DSM 23386. It holds 5 reactions and 7 genes.

1. glutamate racemase (GLUR), EC 5.1.1.3
   D-Glutamate <-> L-glutamate(1-)  (cytosol)
   Genes: 1122975.3.peg.20

2. glutamate dehydrogenase (NADP) (GLUDy), EC 1.4.1.13, 1.4.1.3, 1.4.1.4
   L-glutamate(1-) + H2O + NADP+ <-> 2-Oxoglutarate + H+ + NADPH + Ammonium  (cytosol)
   Genes: 1122975.3.peg.1263

3. L-Glutamate:NADP+ oxidoreductase (transaminating) (GLUOX)
   2 L-glutamate(1-) + NADP+ <-> 2-Oxoglutarate + L-glutamine + H+ + NADPH  (cytosol)
   Genes: unknown gene and (g.29662.CDS.988 or g.29662.CDS.1079)

4. glutamate synthase (NADPH) (GLUSy), EC 1.4.1.13
   2-Oxoglutarate + L-glutamine + H+ + NADPH -> 2 L-glutamate(1-) + NADP+  (cytosol)
   Genes: 1122975.3.peg.1146 or 1122975.3.peg.1147

5. glutaminase (GLUN), EC 1.4.1.13, 1.4.7.1, 3.5.1.2
   L-glutamine + H2O -> L-glutamate(1-) + Ammonium  (cytosol)
   Genes: g.29662.CDS.935